modelSCE_EST (edkerk/pcSecYeastSpecies): Reactions with no subsystem (part 120 of 132)
Organism: Saccharomyces cerevisiae S288C
21264 reactions and 874 genes.

20050. r_YML013W_peptide_translation
   2342 H2O + 1171 ATP + 1171 GTP + 28 Ala-tRNA(Ala) + 25 Arg-tRNA(Arg) + 29 Asn-tRNA(Asn) + 34 Asp-tRNA(Asp) + 6 Cys-tRNA(Cys) + 22 Gln-tRNA(Gln) + 53 Glu-tRNA(Glu) + 23 Gly-tRNA(Gly) + 14 His-tRNA(His) + 33 Ile-tRNA(Ile) + 74 Leu-tRNA(Leu) + 42 Lys-tRNA(Lys) + 12 Met-tRNA(Met) + 30 Phe-tRNA(Phe) + 34 Pro-tRNA(Pro) + 40 Ser-tRNA(Ser) + 38 Thr-tRNA(Thr) + 7 Trp-tRNA(Trp) + 12 Tyr-tRNA(Tyr) + 29 Val-tRNA(Val) -> 2342 H+ + 2342 phosphate + 1171 ADP + 1171 GDP + 28 tRNA(Ala) + 25 tRNA(Arg) + 29 tRNA(Asn) + 34 tRNA(Asp) + 6 tRNA(Cys) + 22 tRNA(Gln) + 53 tRNA(Glu) + 23 tRNA(Gly) + 14 tRNA(His) + 33 tRNA(Ile) + 74 tRNA(Leu) + 42 tRNA(Lys) + 12 tRNA(Met) + 30 tRNA(Phe) + 34 tRNA(Pro) + 40 tRNA(Ser) + 38 tRNA(Thr) + 7 tRNA(Trp) + 12 tRNA(Tyr) + 29 tRNA(Val) + YML013W_peptide  (cytoplasm)

20051. r_YML019W_peptide_translation
   1334 H2O + 667 ATP + 667 GTP + 17 Ala-tRNA(Ala) + 6 Arg-tRNA(Arg) + 17 Asn-tRNA(Asn) + 11 Asp-tRNA(Asp) + 7 Cys-tRNA(Cys) + 14 Gln-tRNA(Gln) + 10 Glu-tRNA(Glu) + 14 Gly-tRNA(Gly) + 5 His-tRNA(His) + 31 Ile-tRNA(Ile) + 32 Leu-tRNA(Leu) + 20 Lys-tRNA(Lys) + 11 Met-tRNA(Met) + 27 Phe-tRNA(Phe) + 16 Pro-tRNA(Pro) + 28 Ser-tRNA(Ser) + 15 Thr-tRNA(Thr) + 5 Trp-tRNA(Trp) + 18 Tyr-tRNA(Tyr) + 29 Val-tRNA(Val) -> 1334 H+ + 1334 phosphate + 667 ADP + 667 GDP + 17 tRNA(Ala) + 6 tRNA(Arg) + 17 tRNA(Asn) + 11 tRNA(Asp) + 7 tRNA(Cys) + 14 tRNA(Gln) + 10 tRNA(Glu) + 14 tRNA(Gly) + 5 tRNA(His) + 31 tRNA(Ile) + 32 tRNA(Leu) + 20 tRNA(Lys) + 11 tRNA(Met) + 27 tRNA(Phe) + 16 tRNA(Pro) + 28 tRNA(Ser) + 15 tRNA(Thr) + 5 tRNA(Trp) + 18 tRNA(Tyr) + 29 tRNA(Val) + YML019W_peptide  (cytoplasm)

20052. r_YML029W_peptide_translation
   3358 H2O + 1679 ATP + 1679 GTP + 33 Ala-tRNA(Ala) + 37 Arg-tRNA(Arg) + 61 Asn-tRNA(Asn) + 50 Asp-tRNA(Asp) + 8 Cys-tRNA(Cys) + 37 Gln-tRNA(Gln) + 65 Glu-tRNA(Glu) + 29 Gly-tRNA(Gly) + 19 His-tRNA(His) + 70 Ile-tRNA(Ile) + 89 Leu-tRNA(Leu) + 41 Lys-tRNA(Lys) + 12 Met-tRNA(Met) + 44 Phe-tRNA(Phe) + 46 Pro-tRNA(Pro) + 68 Ser-tRNA(Ser) + 44 Thr-tRNA(Thr) + 10 Trp-tRNA(Trp) + 34 Tyr-tRNA(Tyr) + 42 Val-tRNA(Val) -> 3358 H+ + 3358 phosphate + 1679 ADP + 1679 GDP + 33 tRNA(Ala) + 37 tRNA(Arg) + 61 tRNA(Asn) + 50 tRNA(Asp) + 8 tRNA(Cys) + 37 tRNA(Gln) + 65 tRNA(Glu) + 29 tRNA(Gly) + 19 tRNA(His) + 70 tRNA(Ile) + 89 tRNA(Leu) + 41 tRNA(Lys) + 12 tRNA(Met) + 44 tRNA(Phe) + 46 tRNA(Pro) + 68 tRNA(Ser) + 44 tRNA(Thr) + 10 tRNA(Trp) + 34 tRNA(Tyr) + 42 tRNA(Val) + YML029W_peptide  (cytoplasm)

20053. r_YML055W_peptide_translation
   718 H2O + 359 ATP + 359 GTP + 11 Ala-tRNA(Ala) + 6 Arg-tRNA(Arg) + 10 Asn-tRNA(Asn) + 6 Asp-tRNA(Asp) + 6 Gln-tRNA(Gln) + 16 Glu-tRNA(Glu) + 8 Gly-tRNA(Gly) + His-tRNA(His) + 7 Ile-tRNA(Ile) + 21 Leu-tRNA(Leu) + 22 Lys-tRNA(Lys) + 2 Met-tRNA(Met) + 12 Phe-tRNA(Phe) + 4 Pro-tRNA(Pro) + 12 Ser-tRNA(Ser) + 5 Thr-tRNA(Thr) + 2 Trp-tRNA(Trp) + 13 Tyr-tRNA(Tyr) + 15 Val-tRNA(Val) -> 718 H+ + 718 phosphate + 359 ADP + 359 GDP + 11 tRNA(Ala) + 6 tRNA(Arg) + 10 tRNA(Asn) + 6 tRNA(Asp) + 6 tRNA(Gln) + 16 tRNA(Glu) + 8 tRNA(Gly) + tRNA(His) + 7 tRNA(Ile) + 21 tRNA(Leu) + 22 tRNA(Lys) + 2 tRNA(Met) + 12 tRNA(Phe) + 4 tRNA(Pro) + 12 tRNA(Ser) + 5 tRNA(Thr) + 2 tRNA(Trp) + 13 tRNA(Tyr) + 15 tRNA(Val) + YML055W_peptide  (cytoplasm)

20054. r_YML077W_peptide_translation
   642 H2O + 321 ATP + 321 GTP + 6 Ala-tRNA(Ala) + 8 Arg-tRNA(Arg) + 12 Asn-tRNA(Asn) + 6 Asp-tRNA(Asp) + 3 Cys-tRNA(Cys) + 8 Gln-tRNA(Gln) + 7 Glu-tRNA(Glu) + 8 Gly-tRNA(Gly) + 3 His-tRNA(His) + 12 Ile-tRNA(Ile) + 13 Leu-tRNA(Leu) + 9 Lys-tRNA(Lys) + 5 Met-tRNA(Met) + 9 Phe-tRNA(Phe) + 2 Pro-tRNA(Pro) + 19 Ser-tRNA(Ser) + 9 Thr-tRNA(Thr) + 3 Trp-tRNA(Trp) + 10 Tyr-tRNA(Tyr) + 8 Val-tRNA(Val) -> 642 H+ + 642 phosphate + 321 ADP + 321 GDP + 6 tRNA(Ala) + 8 tRNA(Arg) + 12 tRNA(Asn) + 6 tRNA(Asp) + 3 tRNA(Cys) + 8 tRNA(Gln) + 7 tRNA(Glu) + 8 tRNA(Gly) + 3 tRNA(His) + 12 tRNA(Ile) + 13 tRNA(Leu) + 9 tRNA(Lys) + 5 tRNA(Met) + 9 tRNA(Phe) + 2 tRNA(Pro) + 19 tRNA(Ser) + 9 tRNA(Thr) + 3 tRNA(Trp) + 10 tRNA(Tyr) + 8 tRNA(Val) + YML077W_peptide  (cytoplasm)

20055. r_YML105C_peptide_translation
   1098 H2O + 549 ATP + 549 GTP + 13 Ala-tRNA(Ala) + 17 Arg-tRNA(Arg) + 18 Asn-tRNA(Asn) + 14 Asp-tRNA(Asp) + 3 Cys-tRNA(Cys) + 7 Gln-tRNA(Gln) + 25 Glu-tRNA(Glu) + 15 Gly-tRNA(Gly) + 5 His-tRNA(His) + 17 Ile-tRNA(Ile) + 19 Leu-tRNA(Leu) + 29 Lys-tRNA(Lys) + 9 Met-tRNA(Met) + 14 Phe-tRNA(Phe) + 23 Pro-tRNA(Pro) + 14 Ser-tRNA(Ser) + 11 Thr-tRNA(Thr) + 6 Tyr-tRNA(Tyr) + 15 Val-tRNA(Val) -> 1098 H+ + 1098 phosphate + 549 ADP + 549 GDP + 13 tRNA(Ala) + 17 tRNA(Arg) + 18 tRNA(Asn) + 14 tRNA(Asp) + 3 tRNA(Cys) + 7 tRNA(Gln) + 25 tRNA(Glu) + 15 tRNA(Gly) + 5 tRNA(His) + 17 tRNA(Ile) + 19 tRNA(Leu) + 29 tRNA(Lys) + 9 tRNA(Met) + 14 tRNA(Phe) + 23 tRNA(Pro) + 14 tRNA(Ser) + 11 tRNA(Thr) + 6 tRNA(Tyr) + 15 tRNA(Val) + YML105C_peptide  (cytoplasm)

20056. r_YML115C_peptide_translation
   2146 H2O + 1073 ATP + 1073 GTP + 29 Ala-tRNA(Ala) + 27 Arg-tRNA(Arg) + 26 Asn-tRNA(Asn) + 42 Asp-tRNA(Asp) + 3 Cys-tRNA(Cys) + 21 Gln-tRNA(Gln) + 36 Glu-tRNA(Glu) + 34 Gly-tRNA(Gly) + 14 His-tRNA(His) + 33 Ile-tRNA(Ile) + 51 Leu-tRNA(Leu) + 31 Lys-tRNA(Lys) + 14 Met-tRNA(Met) + 25 Phe-tRNA(Phe) + 23 Pro-tRNA(Pro) + 43 Ser-tRNA(Ser) + 22 Thr-tRNA(Thr) + 7 Trp-tRNA(Trp) + 26 Tyr-tRNA(Tyr) + 29 Val-tRNA(Val) -> 2146 H+ + 2146 phosphate + 1073 ADP + 1073 GDP + 29 tRNA(Ala) + 27 tRNA(Arg) + 26 tRNA(Asn) + 42 tRNA(Asp) + 3 tRNA(Cys) + 21 tRNA(Gln) + 36 tRNA(Glu) + 34 tRNA(Gly) + 14 tRNA(His) + 33 tRNA(Ile) + 51 tRNA(Leu) + 31 tRNA(Lys) + 14 tRNA(Met) + 25 tRNA(Phe) + 23 tRNA(Pro) + 43 tRNA(Ser) + 22 tRNA(Thr) + 7 tRNA(Trp) + 26 tRNA(Tyr) + 29 tRNA(Val) + YML115C_peptide  (cytoplasm)

20057. r_YMR022W_peptide_translation
   666 H2O + 333 ATP + 333 GTP + 7 Ala-tRNA(Ala) + 5 Arg-tRNA(Arg) + 9 Asn-tRNA(Asn) + 9 Asp-tRNA(Asp) + 3 Cys-tRNA(Cys) + 6 Gln-tRNA(Gln) + 12 Glu-tRNA(Glu) + 8 Gly-tRNA(Gly) + 2 His-tRNA(His) + 14 Ile-tRNA(Ile) + 18 Leu-tRNA(Leu) + 11 Lys-tRNA(Lys) + 5 Met-tRNA(Met) + 6 Phe-tRNA(Phe) + 18 Pro-tRNA(Pro) + 15 Ser-tRNA(Ser) + 4 Thr-tRNA(Thr) + 3 Trp-tRNA(Trp) + 4 Tyr-tRNA(Tyr) + 7 Val-tRNA(Val) -> 666 H+ + 666 phosphate + 333 ADP + 333 GDP + 7 tRNA(Ala) + 5 tRNA(Arg) + 9 tRNA(Asn) + 9 tRNA(Asp) + 3 tRNA(Cys) + 6 tRNA(Gln) + 12 tRNA(Glu) + 8 tRNA(Gly) + 2 tRNA(His) + 14 tRNA(Ile) + 18 tRNA(Leu) + 11 tRNA(Lys) + 5 tRNA(Met) + 6 tRNA(Phe) + 18 tRNA(Pro) + 15 tRNA(Ser) + 4 tRNA(Thr) + 3 tRNA(Trp) + 4 tRNA(Tyr) + 7 tRNA(Val) + YMR022W_peptide  (cytoplasm)

20058. r_YMR149W_peptide_translation
   1150 H2O + 575 ATP + 575 GTP + 24 Ala-tRNA(Ala) + 8 Arg-tRNA(Arg) + 13 Asn-tRNA(Asn) + 10 Asp-tRNA(Asp) + 2 Cys-tRNA(Cys) + 7 Gln-tRNA(Gln) + 16 Glu-tRNA(Glu) + 13 Gly-tRNA(Gly) + 5 His-tRNA(His) + 29 Ile-tRNA(Ile) + 31 Leu-tRNA(Leu) + 17 Lys-tRNA(Lys) + 5 Met-tRNA(Met) + 22 Phe-tRNA(Phe) + 15 Pro-tRNA(Pro) + 21 Ser-tRNA(Ser) + 20 Thr-tRNA(Thr) + Trp-tRNA(Trp) + 7 Tyr-tRNA(Tyr) + 21 Val-tRNA(Val) -> 1150 H+ + 1150 phosphate + 575 ADP + 575 GDP + 24 tRNA(Ala) + 8 tRNA(Arg) + 13 tRNA(Asn) + 10 tRNA(Asp) + 2 tRNA(Cys) + 7 tRNA(Gln) + 16 tRNA(Glu) + 13 tRNA(Gly) + 5 tRNA(His) + 29 tRNA(Ile) + 31 tRNA(Leu) + 17 tRNA(Lys) + 5 tRNA(Met) + 22 tRNA(Phe) + 15 tRNA(Pro) + 21 tRNA(Ser) + 20 tRNA(Thr) + tRNA(Trp) + 7 tRNA(Tyr) + 21 tRNA(Val) + YMR149W_peptide  (cytoplasm)

20059. r_YMR264W_peptide_translation
   818 H2O + 409 ATP + 409 GTP + 13 Ala-tRNA(Ala) + 14 Arg-tRNA(Arg) + 16 Asn-tRNA(Asn) + 11 Asp-tRNA(Asp) + Cys-tRNA(Cys) + 11 Gln-tRNA(Gln) + 15 Glu-tRNA(Glu) + 14 Gly-tRNA(Gly) + 5 His-tRNA(His) + 6 Ile-tRNA(Ile) + 23 Leu-tRNA(Leu) + 10 Lys-tRNA(Lys) + 6 Met-tRNA(Met) + 10 Phe-tRNA(Phe) + 10 Pro-tRNA(Pro) + 13 Ser-tRNA(Ser) + 11 Thr-tRNA(Thr) + Trp-tRNA(Trp) + 2 Tyr-tRNA(Tyr) + 12 Val-tRNA(Val) -> 818 H+ + 818 phosphate + 409 ADP + 409 GDP + 13 tRNA(Ala) + 14 tRNA(Arg) + 16 tRNA(Asn) + 11 tRNA(Asp) + tRNA(Cys) + 11 tRNA(Gln) + 15 tRNA(Glu) + 14 tRNA(Gly) + 5 tRNA(His) + 6 tRNA(Ile) + 23 tRNA(Leu) + 10 tRNA(Lys) + 6 tRNA(Met) + 10 tRNA(Phe) + 10 tRNA(Pro) + 13 tRNA(Ser) + 11 tRNA(Thr) + tRNA(Trp) + 2 tRNA(Tyr) + 12 tRNA(Val) + YMR264W_peptide  (cytoplasm)

20060. r_YMR276W_peptide_translation
   1498 H2O + 749 ATP + 749 GTP + 50 Ala-tRNA(Ala) + 13 Arg-tRNA(Arg) + 36 Asn-tRNA(Asn) + 20 Asp-tRNA(Asp) + 27 Gln-tRNA(Gln) + 13 Glu-tRNA(Glu) + 33 Gly-tRNA(Gly) + 5 His-tRNA(His) + 10 Ile-tRNA(Ile) + 27 Leu-tRNA(Leu) + 8 Lys-tRNA(Lys) + 23 Met-tRNA(Met) + 15 Phe-tRNA(Phe) + 27 Pro-tRNA(Pro) + 32 Ser-tRNA(Ser) + 18 Thr-tRNA(Thr) + Trp-tRNA(Trp) + 5 Tyr-tRNA(Tyr) + 11 Val-tRNA(Val) -> 1498 H+ + 1498 phosphate + 749 ADP + 749 GDP + 50 tRNA(Ala) + 13 tRNA(Arg) + 36 tRNA(Asn) + 20 tRNA(Asp) + 27 tRNA(Gln) + 13 tRNA(Glu) + 33 tRNA(Gly) + 5 tRNA(His) + 10 tRNA(Ile) + 27 tRNA(Leu) + 8 tRNA(Lys) + 23 tRNA(Met) + 15 tRNA(Phe) + 27 tRNA(Pro) + 32 tRNA(Ser) + 18 tRNA(Thr) + tRNA(Trp) + 5 tRNA(Tyr) + 11 tRNA(Val) + YMR276W_peptide  (cytoplasm)

20061. r_YNL064C_peptide_translation
   1642 H2O + 821 ATP + 821 GTP + 30 Ala-tRNA(Ala) + 19 Arg-tRNA(Arg) + 10 Asn-tRNA(Asn) + 28 Asp-tRNA(Asp) + 11 Cys-tRNA(Cys) + 14 Gln-tRNA(Gln) + 37 Glu-tRNA(Glu) + 50 Gly-tRNA(Gly) + 7 His-tRNA(His) + 28 Ile-tRNA(Ile) + 20 Leu-tRNA(Leu) + 41 Lys-tRNA(Lys) + 7 Met-tRNA(Met) + 19 Phe-tRNA(Phe) + 23 Pro-tRNA(Pro) + 16 Ser-tRNA(Ser) + 13 Thr-tRNA(Thr) + Trp-tRNA(Trp) + 11 Tyr-tRNA(Tyr) + 25 Val-tRNA(Val) -> 1642 H+ + 1642 phosphate + 821 ADP + 821 GDP + 30 tRNA(Ala) + 19 tRNA(Arg) + 10 tRNA(Asn) + 28 tRNA(Asp) + 11 tRNA(Cys) + 14 tRNA(Gln) + 37 tRNA(Glu) + 50 tRNA(Gly) + 7 tRNA(His) + 28 tRNA(Ile) + 20 tRNA(Leu) + 41 tRNA(Lys) + 7 tRNA(Met) + 19 tRNA(Phe) + 23 tRNA(Pro) + 16 tRNA(Ser) + 13 tRNA(Thr) + tRNA(Trp) + 11 tRNA(Tyr) + 25 tRNA(Val) + YNL064C_peptide  (cytoplasm)

20062. r_YNL287W_peptide_translation
   3746 H2O + 1873 ATP + 1873 GTP + 63 Ala-tRNA(Ala) + 35 Arg-tRNA(Arg) + 58 Asn-tRNA(Asn) + 59 Asp-tRNA(Asp) + 11 Cys-tRNA(Cys) + 35 Gln-tRNA(Gln) + 69 Glu-tRNA(Glu) + 25 Gly-tRNA(Gly) + 14 His-tRNA(His) + 68 Ile-tRNA(Ile) + 111 Leu-tRNA(Leu) + 59 Lys-tRNA(Lys) + 13 Met-tRNA(Met) + 49 Phe-tRNA(Phe) + 34 Pro-tRNA(Pro) + 97 Ser-tRNA(Ser) + 53 Thr-tRNA(Thr) + 2 Trp-tRNA(Trp) + 23 Tyr-tRNA(Tyr) + 58 Val-tRNA(Val) -> 3746 H+ + 3746 phosphate + 1873 ADP + 1873 GDP + 63 tRNA(Ala) + 35 tRNA(Arg) + 58 tRNA(Asn) + 59 tRNA(Asp) + 11 tRNA(Cys) + 35 tRNA(Gln) + 69 tRNA(Glu) + 25 tRNA(Gly) + 14 tRNA(His) + 68 tRNA(Ile) + 111 tRNA(Leu) + 59 tRNA(Lys) + 13 tRNA(Met) + 49 tRNA(Phe) + 34 tRNA(Pro) + 97 tRNA(Ser) + 53 tRNA(Thr) + 2 tRNA(Trp) + 23 tRNA(Tyr) + 58 tRNA(Val) + YNL287W_peptide  (cytoplasm)

20063. r_YNR006W_peptide_translation
   2494 H2O + 1247 ATP + 1247 GTP + 30 Ala-tRNA(Ala) + 33 Arg-tRNA(Arg) + 30 Asn-tRNA(Asn) + 39 Asp-tRNA(Asp) + 10 Cys-tRNA(Cys) + 40 Gln-tRNA(Gln) + 64 Glu-tRNA(Glu) + 11 Gly-tRNA(Gly) + 12 His-tRNA(His) + 37 Ile-tRNA(Ile) + 52 Leu-tRNA(Leu) + 47 Lys-tRNA(Lys) + 12 Met-tRNA(Met) + 12 Phe-tRNA(Phe) + 48 Pro-tRNA(Pro) + 68 Ser-tRNA(Ser) + 27 Thr-tRNA(Thr) + 2 Trp-tRNA(Trp) + 19 Tyr-tRNA(Tyr) + 30 Val-tRNA(Val) -> 2494 H+ + 2494 phosphate + 1247 ADP + 1247 GDP + 30 tRNA(Ala) + 33 tRNA(Arg) + 30 tRNA(Asn) + 39 tRNA(Asp) + 10 tRNA(Cys) + 40 tRNA(Gln) + 64 tRNA(Glu) + 11 tRNA(Gly) + 12 tRNA(His) + 37 tRNA(Ile) + 52 tRNA(Leu) + 47 tRNA(Lys) + 12 tRNA(Met) + 12 tRNA(Phe) + 48 tRNA(Pro) + 68 tRNA(Ser) + 27 tRNA(Thr) + 2 tRNA(Trp) + 19 tRNA(Tyr) + 30 tRNA(Val) + YNR006W_peptide  (cytoplasm)

20064. r_YNR026C_peptide_translation
   1890 H2O + 945 ATP + 945 GTP + 31 Ala-tRNA(Ala) + 10 Arg-tRNA(Arg) + 30 Asn-tRNA(Asn) + 33 Asp-tRNA(Asp) + 3 Cys-tRNA(Cys) + 8 Gln-tRNA(Gln) + 22 Glu-tRNA(Glu) + 28 Gly-tRNA(Gly) + 11 His-tRNA(His) + 39 Ile-tRNA(Ile) + 37 Leu-tRNA(Leu) + 41 Lys-tRNA(Lys) + 8 Met-tRNA(Met) + 23 Phe-tRNA(Phe) + 10 Pro-tRNA(Pro) + 46 Ser-tRNA(Ser) + 42 Thr-tRNA(Thr) + Trp-tRNA(Trp) + 14 Tyr-tRNA(Tyr) + 35 Val-tRNA(Val) -> 1890 H+ + 1890 phosphate + 945 ADP + 945 GDP + 31 tRNA(Ala) + 10 tRNA(Arg) + 30 tRNA(Asn) + 33 tRNA(Asp) + 3 tRNA(Cys) + 8 tRNA(Gln) + 22 tRNA(Glu) + 28 tRNA(Gly) + 11 tRNA(His) + 39 tRNA(Ile) + 37 tRNA(Leu) + 41 tRNA(Lys) + 8 tRNA(Met) + 23 tRNA(Phe) + 10 tRNA(Pro) + 46 tRNA(Ser) + 42 tRNA(Thr) + tRNA(Trp) + 14 tRNA(Tyr) + 35 tRNA(Val) + YNR026C_peptide  (cytoplasm)

20065. r_YOL013C_peptide_translation
   2210 H2O + 1105 ATP + 1105 GTP + 14 Ala-tRNA(Ala) + 21 Arg-tRNA(Arg) + 33 Asn-tRNA(Asn) + 36 Asp-tRNA(Asp) + 9 Cys-tRNA(Cys) + 27 Gln-tRNA(Gln) + 27 Glu-tRNA(Glu) + 17 Gly-tRNA(Gly) + 14 His-tRNA(His) + 41 Ile-tRNA(Ile) + 71 Leu-tRNA(Leu) + 27 Lys-tRNA(Lys) + 15 Met-tRNA(Met) + 33 Phe-tRNA(Phe) + 19 Pro-tRNA(Pro) + 41 Ser-tRNA(Ser) + 52 Thr-tRNA(Thr) + 9 Trp-tRNA(Trp) + 13 Tyr-tRNA(Tyr) + 33 Val-tRNA(Val) -> 2210 H+ + 2210 phosphate + 1105 ADP + 1105 GDP + 14 tRNA(Ala) + 21 tRNA(Arg) + 33 tRNA(Asn) + 36 tRNA(Asp) + 9 tRNA(Cys) + 27 tRNA(Gln) + 27 tRNA(Glu) + 17 tRNA(Gly) + 14 tRNA(His) + 41 tRNA(Ile) + 71 tRNA(Leu) + 27 tRNA(Lys) + 15 tRNA(Met) + 33 tRNA(Phe) + 19 tRNA(Pro) + 41 tRNA(Ser) + 52 tRNA(Thr) + 9 tRNA(Trp) + 13 tRNA(Tyr) + 33 tRNA(Val) + YOL013C_peptide  (cytoplasm)

20066. r_YOL031C_peptide_translation
   1690 H2O + 845 ATP + 845 GTP + 17 Ala-tRNA(Ala) + 20 Arg-tRNA(Arg) + 37 Asn-tRNA(Asn) + 30 Asp-tRNA(Asp) + 4 Cys-tRNA(Cys) + 14 Gln-tRNA(Gln) + 32 Glu-tRNA(Glu) + 14 Gly-tRNA(Gly) + 11 His-tRNA(His) + 38 Ile-tRNA(Ile) + 49 Leu-tRNA(Leu) + 28 Lys-tRNA(Lys) + 10 Met-tRNA(Met) + 18 Phe-tRNA(Phe) + 16 Pro-tRNA(Pro) + 41 Ser-tRNA(Ser) + 15 Thr-tRNA(Thr) + 4 Trp-tRNA(Trp) + 9 Tyr-tRNA(Tyr) + 15 Val-tRNA(Val) -> 1690 H+ + 1690 phosphate + 845 ADP + 845 GDP + 17 tRNA(Ala) + 20 tRNA(Arg) + 37 tRNA(Asn) + 30 tRNA(Asp) + 4 tRNA(Cys) + 14 tRNA(Gln) + 32 tRNA(Glu) + 14 tRNA(Gly) + 11 tRNA(His) + 38 tRNA(Ile) + 49 tRNA(Leu) + 28 tRNA(Lys) + 10 tRNA(Met) + 18 tRNA(Phe) + 16 tRNA(Pro) + 41 tRNA(Ser) + 15 tRNA(Thr) + 4 tRNA(Trp) + 9 tRNA(Tyr) + 15 tRNA(Val) + YOL031C_peptide  (cytoplasm)

20067. r_YOL111C_peptide_translation
   854 H2O + 427 ATP + 427 GTP + 15 Ala-tRNA(Ala) + 3 Arg-tRNA(Arg) + 10 Asn-tRNA(Asn) + 10 Asp-tRNA(Asp) + 12 Gln-tRNA(Gln) + 14 Glu-tRNA(Glu) + 5 Gly-tRNA(Gly) + 7 His-tRNA(His) + 11 Ile-tRNA(Ile) + 26 Leu-tRNA(Leu) + 26 Lys-tRNA(Lys) + 4 Met-tRNA(Met) + 6 Phe-tRNA(Phe) + 17 Pro-tRNA(Pro) + 17 Ser-tRNA(Ser) + 15 Thr-tRNA(Thr) + 2 Trp-tRNA(Trp) + 3 Tyr-tRNA(Tyr) + 10 Val-tRNA(Val) -> 854 H+ + 854 phosphate + 427 ADP + 427 GDP + 15 tRNA(Ala) + 3 tRNA(Arg) + 10 tRNA(Asn) + 10 tRNA(Asp) + 12 tRNA(Gln) + 14 tRNA(Glu) + 5 tRNA(Gly) + 7 tRNA(His) + 11 tRNA(Ile) + 26 tRNA(Leu) + 26 tRNA(Lys) + 4 tRNA(Met) + 6 tRNA(Phe) + 17 tRNA(Pro) + 17 tRNA(Ser) + 15 tRNA(Thr) + 2 tRNA(Trp) + 3 tRNA(Tyr) + 10 tRNA(Val) + YOL111C_peptide  (cytoplasm)

20068. r_YOR007C_peptide_translation
   1390 H2O + 695 ATP + 695 GTP + 45 Ala-tRNA(Ala) + 9 Arg-tRNA(Arg) + 24 Asn-tRNA(Asn) + 24 Asp-tRNA(Asp) + Cys-tRNA(Cys) + 16 Gln-tRNA(Gln) + 31 Glu-tRNA(Glu) + 28 Gly-tRNA(Gly) + 2 His-tRNA(His) + 17 Ile-tRNA(Ile) + 25 Leu-tRNA(Leu) + 28 Lys-tRNA(Lys) + 16 Met-tRNA(Met) + 8 Phe-tRNA(Phe) + 13 Pro-tRNA(Pro) + 29 Ser-tRNA(Ser) + 8 Thr-tRNA(Thr) + 11 Tyr-tRNA(Tyr) + 12 Val-tRNA(Val) -> 1390 H+ + 1390 phosphate + 695 ADP + 695 GDP + 45 tRNA(Ala) + 9 tRNA(Arg) + 24 tRNA(Asn) + 24 tRNA(Asp) + tRNA(Cys) + 16 tRNA(Gln) + 31 tRNA(Glu) + 28 tRNA(Gly) + 2 tRNA(His) + 17 tRNA(Ile) + 25 tRNA(Leu) + 28 tRNA(Lys) + 16 tRNA(Met) + 8 tRNA(Phe) + 13 tRNA(Pro) + 29 tRNA(Ser) + 8 tRNA(Thr) + 11 tRNA(Tyr) + 12 tRNA(Val) + YOR007C_peptide  (cytoplasm)

20069. r_YOR036W_peptide_translation
   1158 H2O + 579 ATP + 579 GTP + 18 Ala-tRNA(Ala) + 18 Arg-tRNA(Arg) + 16 Asn-tRNA(Asn) + 16 Asp-tRNA(Asp) + 23 Gln-tRNA(Gln) + 31 Glu-tRNA(Glu) + 12 Gly-tRNA(Gly) + 24 Ile-tRNA(Ile) + 24 Leu-tRNA(Leu) + 18 Lys-tRNA(Lys) + 8 Met-tRNA(Met) + 14 Phe-tRNA(Phe) + 3 Pro-tRNA(Pro) + 23 Ser-tRNA(Ser) + 13 Thr-tRNA(Thr) + 2 Trp-tRNA(Trp) + 5 Tyr-tRNA(Tyr) + 21 Val-tRNA(Val) -> 1158 H+ + 1158 phosphate + 579 ADP + 579 GDP + 18 tRNA(Ala) + 18 tRNA(Arg) + 16 tRNA(Asn) + 16 tRNA(Asp) + 23 tRNA(Gln) + 31 tRNA(Glu) + 12 tRNA(Gly) + 24 tRNA(Ile) + 24 tRNA(Leu) + 18 tRNA(Lys) + 8 tRNA(Met) + 14 tRNA(Phe) + 3 tRNA(Pro) + 23 tRNA(Ser) + 13 tRNA(Thr) + 2 tRNA(Trp) + 5 tRNA(Tyr) + 21 tRNA(Val) + YOR036W_peptide  (cytoplasm)

20070. r_YOR069W_peptide_translation
   2706 H2O + 1353 ATP + 1353 GTP + 39 Ala-tRNA(Ala) + 32 Arg-tRNA(Arg) + 44 Asn-tRNA(Asn) + 46 Asp-tRNA(Asp) + 2 Cys-tRNA(Cys) + 27 Gln-tRNA(Gln) + 70 Glu-tRNA(Glu) + 29 Gly-tRNA(Gly) + 9 His-tRNA(His) + 36 Ile-tRNA(Ile) + 60 Leu-tRNA(Leu) + 59 Lys-tRNA(Lys) + 12 Met-tRNA(Met) + 32 Phe-tRNA(Phe) + 25 Pro-tRNA(Pro) + 70 Ser-tRNA(Ser) + 35 Thr-tRNA(Thr) + 6 Trp-tRNA(Trp) + 12 Tyr-tRNA(Tyr) + 31 Val-tRNA(Val) -> 2706 H+ + 2706 phosphate + 1353 ADP + 1353 GDP + 39 tRNA(Ala) + 32 tRNA(Arg) + 44 tRNA(Asn) + 46 tRNA(Asp) + 2 tRNA(Cys) + 27 tRNA(Gln) + 70 tRNA(Glu) + 29 tRNA(Gly) + 9 tRNA(His) + 36 tRNA(Ile) + 60 tRNA(Leu) + 59 tRNA(Lys) + 12 tRNA(Met) + 32 tRNA(Phe) + 25 tRNA(Pro) + 70 tRNA(Ser) + 35 tRNA(Thr) + 6 tRNA(Trp) + 12 tRNA(Tyr) + 31 tRNA(Val) + YOR069W_peptide  (cytoplasm)

20071. r_YOR085W_peptide_translation
   1406 H2O + 703 ATP + 703 GTP + 26 Ala-tRNA(Ala) + 7 Arg-tRNA(Arg) + 14 Asn-tRNA(Asn) + 12 Asp-tRNA(Asp) + 5 Cys-tRNA(Cys) + 13 Gln-tRNA(Gln) + 12 Glu-tRNA(Glu) + 8 Gly-tRNA(Gly) + 7 His-tRNA(His) + 35 Ile-tRNA(Ile) + 37 Leu-tRNA(Leu) + 21 Lys-tRNA(Lys) + 10 Met-tRNA(Met) + 33 Phe-tRNA(Phe) + 21 Pro-tRNA(Pro) + 34 Ser-tRNA(Ser) + 23 Thr-tRNA(Thr) + 4 Trp-tRNA(Trp) + 9 Tyr-tRNA(Tyr) + 20 Val-tRNA(Val) -> 1406 H+ + 1406 phosphate + 703 ADP + 703 GDP + 26 tRNA(Ala) + 7 tRNA(Arg) + 14 tRNA(Asn) + 12 tRNA(Asp) + 5 tRNA(Cys) + 13 tRNA(Gln) + 12 tRNA(Glu) + 8 tRNA(Gly) + 7 tRNA(His) + 35 tRNA(Ile) + 37 tRNA(Leu) + 21 tRNA(Lys) + 10 tRNA(Met) + 33 tRNA(Phe) + 21 tRNA(Pro) + 34 tRNA(Ser) + 23 tRNA(Thr) + 4 tRNA(Trp) + 9 tRNA(Tyr) + 20 tRNA(Val) + YOR085W_peptide  (cytoplasm)

20072. r_YOR103C_peptide_translation
   526 H2O + 263 ATP + 263 GTP + 11 Ala-tRNA(Ala) + 4 Arg-tRNA(Arg) + 6 Asn-tRNA(Asn) + 3 Asp-tRNA(Asp) + 5 Cys-tRNA(Cys) + 5 Gln-tRNA(Gln) + 3 Glu-tRNA(Glu) + 4 Gly-tRNA(Gly) + 2 His-tRNA(His) + 12 Ile-tRNA(Ile) + 16 Leu-tRNA(Leu) + 9 Lys-tRNA(Lys) + 3 Met-tRNA(Met) + 17 Phe-tRNA(Phe) + 5 Pro-tRNA(Pro) + 8 Ser-tRNA(Ser) + 8 Thr-tRNA(Thr) + 2 Tyr-tRNA(Tyr) + 8 Val-tRNA(Val) -> 526 H+ + 526 phosphate + 263 ADP + 263 GDP + 11 tRNA(Ala) + 4 tRNA(Arg) + 6 tRNA(Asn) + 3 tRNA(Asp) + 5 tRNA(Cys) + 5 tRNA(Gln) + 3 tRNA(Glu) + 4 tRNA(Gly) + 2 tRNA(His) + 12 tRNA(Ile) + 16 tRNA(Leu) + 9 tRNA(Lys) + 3 tRNA(Met) + 17 tRNA(Phe) + 5 tRNA(Pro) + 8 tRNA(Ser) + 8 tRNA(Thr) + 2 tRNA(Tyr) + 8 tRNA(Val) + YOR103C_peptide  (cytoplasm)

20073. r_YOR106W_peptide_translation
   1138 H2O + 569 ATP + 569 GTP + 9 Ala-tRNA(Ala) + 13 Arg-tRNA(Arg) + 16 Asn-tRNA(Asn) + 11 Asp-tRNA(Asp) + 4 Cys-tRNA(Cys) + 35 Gln-tRNA(Gln) + 26 Glu-tRNA(Glu) + 10 Gly-tRNA(Gly) + 10 His-tRNA(His) + 23 Ile-tRNA(Ile) + 25 Leu-tRNA(Leu) + 22 Lys-tRNA(Lys) + 4 Met-tRNA(Met) + 8 Phe-tRNA(Phe) + 8 Pro-tRNA(Pro) + 26 Ser-tRNA(Ser) + 16 Thr-tRNA(Thr) + 4 Tyr-tRNA(Tyr) + 14 Val-tRNA(Val) -> 1138 H+ + 1138 phosphate + 569 ADP + 569 GDP + 9 tRNA(Ala) + 13 tRNA(Arg) + 16 tRNA(Asn) + 11 tRNA(Asp) + 4 tRNA(Cys) + 35 tRNA(Gln) + 26 tRNA(Glu) + 10 tRNA(Gly) + 10 tRNA(His) + 23 tRNA(Ile) + 25 tRNA(Leu) + 22 tRNA(Lys) + 4 tRNA(Met) + 8 tRNA(Phe) + 8 tRNA(Pro) + 26 tRNA(Ser) + 16 tRNA(Thr) + 4 tRNA(Tyr) + 14 tRNA(Val) + YOR106W_peptide  (cytoplasm)

20074. r_YOR115C_peptide_translation
   1078 H2O + 539 ATP + 539 GTP + 7 Ala-tRNA(Ala) + 12 Arg-tRNA(Arg) + 17 Asn-tRNA(Asn) + 12 Asp-tRNA(Asp) + 2 Cys-tRNA(Cys) + 17 Gln-tRNA(Gln) + 22 Glu-tRNA(Glu) + 13 Gly-tRNA(Gly) + 8 His-tRNA(His) + 24 Ile-tRNA(Ile) + 27 Leu-tRNA(Leu) + 17 Lys-tRNA(Lys) + 10 Met-tRNA(Met) + 12 Phe-tRNA(Phe) + 13 Pro-tRNA(Pro) + 24 Ser-tRNA(Ser) + 9 Thr-tRNA(Thr) + Trp-tRNA(Trp) + 7 Tyr-tRNA(Tyr) + 15 Val-tRNA(Val) -> 1078 H+ + 1078 phosphate + 539 ADP + 539 GDP + 7 tRNA(Ala) + 12 tRNA(Arg) + 17 tRNA(Asn) + 12 tRNA(Asp) + 2 tRNA(Cys) + 17 tRNA(Gln) + 22 tRNA(Glu) + 13 tRNA(Gly) + 8 tRNA(His) + 24 tRNA(Ile) + 27 tRNA(Leu) + 17 tRNA(Lys) + 10 tRNA(Met) + 12 tRNA(Phe) + 13 tRNA(Pro) + 24 tRNA(Ser) + 9 tRNA(Thr) + tRNA(Trp) + 7 tRNA(Tyr) + 15 tRNA(Val) + YOR115C_peptide  (cytoplasm)

20075. r_YOR164C_peptide_translation
   1254 H2O + 627 ATP + 627 GTP + 18 Ala-tRNA(Ala) + 9 Arg-tRNA(Arg) + 15 Asn-tRNA(Asn) + 22 Asp-tRNA(Asp) + 2 Cys-tRNA(Cys) + 12 Gln-tRNA(Gln) + 24 Glu-tRNA(Glu) + 15 Gly-tRNA(Gly) + 7 His-tRNA(His) + 20 Ile-tRNA(Ile) + 36 Leu-tRNA(Leu) + 24 Lys-tRNA(Lys) + 7 Met-tRNA(Met) + 24 Phe-tRNA(Phe) + 6 Pro-tRNA(Pro) + 23 Ser-tRNA(Ser) + 11 Thr-tRNA(Thr) + 3 Trp-tRNA(Trp) + 19 Tyr-tRNA(Tyr) + 16 Val-tRNA(Val) -> 1254 H+ + 1254 phosphate + 627 ADP + 627 GDP + 18 tRNA(Ala) + 9 tRNA(Arg) + 15 tRNA(Asn) + 22 tRNA(Asp) + 2 tRNA(Cys) + 12 tRNA(Gln) + 24 tRNA(Glu) + 15 tRNA(Gly) + 7 tRNA(His) + 20 tRNA(Ile) + 36 tRNA(Leu) + 24 tRNA(Lys) + 7 tRNA(Met) + 24 tRNA(Phe) + 6 tRNA(Pro) + 23 tRNA(Ser) + 11 tRNA(Thr) + 3 tRNA(Trp) + 19 tRNA(Tyr) + 16 tRNA(Val) + YOR164C_peptide  (cytoplasm)

20076. r_YOR254C_peptide_translation
   2658 H2O + 1329 ATP + 1329 GTP + 34 Ala-tRNA(Ala) + 23 Arg-tRNA(Arg) + 31 Asn-tRNA(Asn) + 55 Asp-tRNA(Asp) + 7 Cys-tRNA(Cys) + 24 Gln-tRNA(Gln) + 44 Glu-tRNA(Glu) + 28 Gly-tRNA(Gly) + 13 His-tRNA(His) + 51 Ile-tRNA(Ile) + 63 Leu-tRNA(Leu) + 52 Lys-tRNA(Lys) + 10 Met-tRNA(Met) + 35 Phe-tRNA(Phe) + 36 Pro-tRNA(Pro) + 49 Ser-tRNA(Ser) + 43 Thr-tRNA(Thr) + 8 Trp-tRNA(Trp) + 21 Tyr-tRNA(Tyr) + 37 Val-tRNA(Val) -> 2658 H+ + 2658 phosphate + 1329 ADP + 1329 GDP + 34 tRNA(Ala) + 23 tRNA(Arg) + 31 tRNA(Asn) + 55 tRNA(Asp) + 7 tRNA(Cys) + 24 tRNA(Gln) + 44 tRNA(Glu) + 28 tRNA(Gly) + 13 tRNA(His) + 51 tRNA(Ile) + 63 tRNA(Leu) + 52 tRNA(Lys) + 10 tRNA(Met) + 35 tRNA(Phe) + 36 tRNA(Pro) + 49 tRNA(Ser) + 43 tRNA(Thr) + 8 tRNA(Trp) + 21 tRNA(Tyr) + 37 tRNA(Val) + YOR254C_peptide  (cytoplasm)

20077. r_YPL010W_peptide_translation
   762 H2O + 381 ATP + 381 GTP + 10 Ala-tRNA(Ala) + 6 Arg-tRNA(Arg) + 8 Asn-tRNA(Asn) + 13 Asp-tRNA(Asp) + 15 Gln-tRNA(Gln) + 15 Glu-tRNA(Glu) + 10 Gly-tRNA(Gly) + 4 His-tRNA(His) + 15 Ile-tRNA(Ile) + 24 Leu-tRNA(Leu) + 14 Lys-tRNA(Lys) + 5 Met-tRNA(Met) + 7 Phe-tRNA(Phe) + 5 Pro-tRNA(Pro) + 13 Ser-tRNA(Ser) + 7 Thr-tRNA(Thr) + Trp-tRNA(Trp) + 9 Tyr-tRNA(Tyr) + 9 Val-tRNA(Val) -> 762 H+ + 762 phosphate + 381 ADP + 381 GDP + 10 tRNA(Ala) + 6 tRNA(Arg) + 8 tRNA(Asn) + 13 tRNA(Asp) + 15 tRNA(Gln) + 15 tRNA(Glu) + 10 tRNA(Gly) + 4 tRNA(His) + 15 tRNA(Ile) + 24 tRNA(Leu) + 14 tRNA(Lys) + 5 tRNA(Met) + 7 tRNA(Phe) + 5 tRNA(Pro) + 13 tRNA(Ser) + 7 tRNA(Thr) + tRNA(Trp) + 9 tRNA(Tyr) + 9 tRNA(Val) + YPL010W_peptide  (cytoplasm)

20078. r_YPL050C_peptide_translation
   1586 H2O + 793 ATP + 793 GTP + 27 Ala-tRNA(Ala) + 16 Arg-tRNA(Arg) + 21 Asn-tRNA(Asn) + 21 Asp-tRNA(Asp) + Cys-tRNA(Cys) + 18 Gln-tRNA(Gln) + 29 Glu-tRNA(Glu) + 19 Gly-tRNA(Gly) + 16 His-tRNA(His) + 29 Ile-tRNA(Ile) + 40 Leu-tRNA(Leu) + 29 Lys-tRNA(Lys) + 12 Met-tRNA(Met) + 21 Phe-tRNA(Phe) + 18 Pro-tRNA(Pro) + 19 Ser-tRNA(Ser) + 19 Thr-tRNA(Thr) + 7 Trp-tRNA(Trp) + 19 Tyr-tRNA(Tyr) + 15 Val-tRNA(Val) -> 1586 H+ + 1586 phosphate + 793 ADP + 793 GDP + 27 tRNA(Ala) + 16 tRNA(Arg) + 21 tRNA(Asn) + 21 tRNA(Asp) + tRNA(Cys) + 18 tRNA(Gln) + 29 tRNA(Glu) + 19 tRNA(Gly) + 16 tRNA(His) + 29 tRNA(Ile) + 40 tRNA(Leu) + 29 tRNA(Lys) + 12 tRNA(Met) + 21 tRNA(Phe) + 18 tRNA(Pro) + 19 tRNA(Ser) + 19 tRNA(Thr) + 7 tRNA(Trp) + 19 tRNA(Tyr) + 15 tRNA(Val) + YPL050C_peptide  (cytoplasm)

20079. r_YPL085W_peptide_translation
   8786 H2O + 4393 ATP + 4393 GTP + 141 Ala-tRNA(Ala) + 58 Arg-tRNA(Arg) + 168 Asn-tRNA(Asn) + 135 Asp-tRNA(Asp) + 3 Cys-tRNA(Cys) + 113 Gln-tRNA(Gln) + 158 Glu-tRNA(Glu) + 95 Gly-tRNA(Gly) + 48 His-tRNA(His) + 116 Ile-tRNA(Ile) + 155 Leu-tRNA(Leu) + 162 Lys-tRNA(Lys) + 35 Met-tRNA(Met) + 59 Phe-tRNA(Phe) + 175 Pro-tRNA(Pro) + 249 Ser-tRNA(Ser) + 141 Thr-tRNA(Thr) + 16 Trp-tRNA(Trp) + 54 Tyr-tRNA(Tyr) + 115 Val-tRNA(Val) -> 8786 H+ + 8786 phosphate + 4393 ADP + 4393 GDP + 141 tRNA(Ala) + 58 tRNA(Arg) + 168 tRNA(Asn) + 135 tRNA(Asp) + 3 tRNA(Cys) + 113 tRNA(Gln) + 158 tRNA(Glu) + 95 tRNA(Gly) + 48 tRNA(His) + 116 tRNA(Ile) + 155 tRNA(Leu) + 162 tRNA(Lys) + 35 tRNA(Met) + 59 tRNA(Phe) + 175 tRNA(Pro) + 249 tRNA(Ser) + 141 tRNA(Thr) + 16 tRNA(Trp) + 54 tRNA(Tyr) + 115 tRNA(Val) + YPL085W_peptide  (cytoplasm)

20080. r_YPL094C_peptide_translation
   1102 H2O + 551 ATP + 551 GTP + 21 Ala-tRNA(Ala) + 14 Arg-tRNA(Arg) + 12 Asn-tRNA(Asn) + 8 Asp-tRNA(Asp) + 3 Cys-tRNA(Cys) + 12 Gln-tRNA(Gln) + 16 Glu-tRNA(Glu) + 17 Gly-tRNA(Gly) + 5 His-tRNA(His) + 19 Ile-tRNA(Ile) + 26 Leu-tRNA(Leu) + 29 Lys-tRNA(Lys) + 6 Met-tRNA(Met) + 15 Phe-tRNA(Phe) + 12 Pro-tRNA(Pro) + 19 Ser-tRNA(Ser) + 6 Thr-tRNA(Thr) + 3 Trp-tRNA(Trp) + 15 Tyr-tRNA(Tyr) + 17 Val-tRNA(Val) -> 1102 H+ + 1102 phosphate + 551 ADP + 551 GDP + 21 tRNA(Ala) + 14 tRNA(Arg) + 12 tRNA(Asn) + 8 tRNA(Asp) + 3 tRNA(Cys) + 12 tRNA(Gln) + 16 tRNA(Glu) + 17 tRNA(Gly) + 5 tRNA(His) + 19 tRNA(Ile) + 26 tRNA(Leu) + 29 tRNA(Lys) + 6 tRNA(Met) + 15 tRNA(Phe) + 12 tRNA(Pro) + 19 tRNA(Ser) + 6 tRNA(Thr) + 3 tRNA(Trp) + 15 tRNA(Tyr) + 17 tRNA(Val) + YPL094C_peptide  (cytoplasm)

20081. r_YPL096W_peptide_translation
   1458 H2O + 729 ATP + 729 GTP + 12 Ala-tRNA(Ala) + 19 Arg-tRNA(Arg) + 26 Asn-tRNA(Asn) + 25 Asp-tRNA(Asp) + 14 Cys-tRNA(Cys) + 18 Gln-tRNA(Gln) + 28 Glu-tRNA(Glu) + 21 Gly-tRNA(Gly) + 7 His-tRNA(His) + 21 Ile-tRNA(Ile) + 29 Leu-tRNA(Leu) + 31 Lys-tRNA(Lys) + 5 Met-tRNA(Met) + 19 Phe-tRNA(Phe) + 9 Pro-tRNA(Pro) + 24 Ser-tRNA(Ser) + 13 Thr-tRNA(Thr) + 8 Trp-tRNA(Trp) + 17 Tyr-tRNA(Tyr) + 18 Val-tRNA(Val) -> 1458 H+ + 1458 phosphate + 729 ADP + 729 GDP + 12 tRNA(Ala) + 19 tRNA(Arg) + 26 tRNA(Asn) + 25 tRNA(Asp) + 14 tRNA(Cys) + 18 tRNA(Gln) + 28 tRNA(Glu) + 21 tRNA(Gly) + 7 tRNA(His) + 21 tRNA(Ile) + 29 tRNA(Leu) + 31 tRNA(Lys) + 5 tRNA(Met) + 19 tRNA(Phe) + 9 tRNA(Pro) + 24 tRNA(Ser) + 13 tRNA(Thr) + 8 tRNA(Trp) + 17 tRNA(Tyr) + 18 tRNA(Val) + YPL096W_peptide  (cytoplasm)

20082. r_YPL195W_peptide_translation
   3734 H2O + 1867 ATP + 1867 GTP + 40 Ala-tRNA(Ala) + 38 Arg-tRNA(Arg) + 59 Asn-tRNA(Asn) + 70 Asp-tRNA(Asp) + 12 Cys-tRNA(Cys) + 31 Gln-tRNA(Gln) + 87 Glu-tRNA(Glu) + 25 Gly-tRNA(Gly) + 7 His-tRNA(His) + 71 Ile-tRNA(Ile) + 109 Leu-tRNA(Leu) + 85 Lys-tRNA(Lys) + 23 Met-tRNA(Met) + 43 Phe-tRNA(Phe) + 30 Pro-tRNA(Pro) + 82 Ser-tRNA(Ser) + 38 Thr-tRNA(Thr) + 5 Trp-tRNA(Trp) + 23 Tyr-tRNA(Tyr) + 55 Val-tRNA(Val) -> 3734 H+ + 3734 phosphate + 1867 ADP + 1867 GDP + 40 tRNA(Ala) + 38 tRNA(Arg) + 59 tRNA(Asn) + 70 tRNA(Asp) + 12 tRNA(Cys) + 31 tRNA(Gln) + 87 tRNA(Glu) + 25 tRNA(Gly) + 7 tRNA(His) + 71 tRNA(Ile) + 109 tRNA(Leu) + 85 tRNA(Lys) + 23 tRNA(Met) + 43 tRNA(Phe) + 30 tRNA(Pro) + 82 tRNA(Ser) + 38 tRNA(Thr) + 5 tRNA(Trp) + 23 tRNA(Tyr) + 55 tRNA(Val) + YPL195W_peptide  (cytoplasm)

20083. r_YPL210C_peptide_translation
   2566 H2O + 1283 ATP + 1283 GTP + 29 Ala-tRNA(Ala) + 27 Arg-tRNA(Arg) + 40 Asn-tRNA(Asn) + 37 Asp-tRNA(Asp) + 7 Cys-tRNA(Cys) + 38 Gln-tRNA(Gln) + 39 Glu-tRNA(Glu) + 27 Gly-tRNA(Gly) + 11 His-tRNA(His) + 39 Ile-tRNA(Ile) + 84 Leu-tRNA(Leu) + 76 Lys-tRNA(Lys) + 9 Met-tRNA(Met) + 26 Phe-tRNA(Phe) + 14 Pro-tRNA(Pro) + 50 Ser-tRNA(Ser) + 29 Thr-tRNA(Thr) + 5 Trp-tRNA(Trp) + 20 Tyr-tRNA(Tyr) + 34 Val-tRNA(Val) -> 2566 H+ + 2566 phosphate + 1283 ADP + 1283 GDP + 29 tRNA(Ala) + 27 tRNA(Arg) + 40 tRNA(Asn) + 37 tRNA(Asp) + 7 tRNA(Cys) + 38 tRNA(Gln) + 39 tRNA(Glu) + 27 tRNA(Gly) + 11 tRNA(His) + 39 tRNA(Ile) + 84 tRNA(Leu) + 76 tRNA(Lys) + 9 tRNA(Met) + 26 tRNA(Phe) + 14 tRNA(Pro) + 50 tRNA(Ser) + 29 tRNA(Thr) + 5 tRNA(Trp) + 20 tRNA(Tyr) + 34 tRNA(Val) + YPL210C_peptide  (cytoplasm)

20084. r_YPL218W_peptide_translation
   766 H2O + 383 ATP + 383 GTP + 16 Ala-tRNA(Ala) + 10 Arg-tRNA(Arg) + 10 Asn-tRNA(Asn) + 12 Asp-tRNA(Asp) + Cys-tRNA(Cys) + 6 Gln-tRNA(Gln) + 12 Glu-tRNA(Glu) + 15 Gly-tRNA(Gly) + 4 His-tRNA(His) + 10 Ile-tRNA(Ile) + 26 Leu-tRNA(Leu) + 8 Lys-tRNA(Lys) + 5 Met-tRNA(Met) + 12 Phe-tRNA(Phe) + 7 Pro-tRNA(Pro) + 7 Ser-tRNA(Ser) + 9 Thr-tRNA(Thr) + 6 Trp-tRNA(Trp) + 3 Tyr-tRNA(Tyr) + 12 Val-tRNA(Val) -> 766 H+ + 766 phosphate + 383 ADP + 383 GDP + 16 tRNA(Ala) + 10 tRNA(Arg) + 10 tRNA(Asn) + 12 tRNA(Asp) + tRNA(Cys) + 6 tRNA(Gln) + 12 tRNA(Glu) + 15 tRNA(Gly) + 4 tRNA(His) + 10 tRNA(Ile) + 26 tRNA(Leu) + 8 tRNA(Lys) + 5 tRNA(Met) + 12 tRNA(Phe) + 7 tRNA(Pro) + 7 tRNA(Ser) + 9 tRNA(Thr) + 6 tRNA(Trp) + 3 tRNA(Tyr) + 12 tRNA(Val) + YPL218W_peptide  (cytoplasm)

20085. r_YPL243W_peptide_translation
   2402 H2O + 1201 ATP + 1201 GTP + 33 Ala-tRNA(Ala) + 26 Arg-tRNA(Arg) + 41 Asn-tRNA(Asn) + 34 Asp-tRNA(Asp) + 4 Cys-tRNA(Cys) + 28 Gln-tRNA(Gln) + 45 Glu-tRNA(Glu) + 20 Gly-tRNA(Gly) + 11 His-tRNA(His) + 38 Ile-tRNA(Ile) + 83 Leu-tRNA(Leu) + 61 Lys-tRNA(Lys) + 8 Met-tRNA(Met) + 19 Phe-tRNA(Phe) + 15 Pro-tRNA(Pro) + 43 Ser-tRNA(Ser) + 35 Thr-tRNA(Thr) + 4 Trp-tRNA(Trp) + 26 Tyr-tRNA(Tyr) + 26 Val-tRNA(Val) -> 2402 H+ + 2402 phosphate + 1201 ADP + 1201 GDP + 33 tRNA(Ala) + 26 tRNA(Arg) + 41 tRNA(Asn) + 34 tRNA(Asp) + 4 tRNA(Cys) + 28 tRNA(Gln) + 45 tRNA(Glu) + 20 tRNA(Gly) + 11 tRNA(His) + 38 tRNA(Ile) + 83 tRNA(Leu) + 61 tRNA(Lys) + 8 tRNA(Met) + 19 tRNA(Phe) + 15 tRNA(Pro) + 43 tRNA(Ser) + 35 tRNA(Thr) + 4 tRNA(Trp) + 26 tRNA(Tyr) + 26 tRNA(Val) + YPL243W_peptide  (cytoplasm)

20086. r_YPL259C_peptide_translation
   1906 H2O + 953 ATP + 953 GTP + 22 Ala-tRNA(Ala) + 17 Arg-tRNA(Arg) + 28 Asn-tRNA(Asn) + 29 Asp-tRNA(Asp) + 5 Cys-tRNA(Cys) + 15 Gln-tRNA(Gln) + 27 Glu-tRNA(Glu) + 18 Gly-tRNA(Gly) + 9 His-tRNA(His) + 43 Ile-tRNA(Ile) + 43 Leu-tRNA(Leu) + 45 Lys-tRNA(Lys) + 10 Met-tRNA(Met) + 17 Phe-tRNA(Phe) + 26 Pro-tRNA(Pro) + 42 Ser-tRNA(Ser) + 30 Thr-tRNA(Thr) + 4 Trp-tRNA(Trp) + 19 Tyr-tRNA(Tyr) + 27 Val-tRNA(Val) -> 1906 H+ + 1906 phosphate + 953 ADP + 953 GDP + 22 tRNA(Ala) + 17 tRNA(Arg) + 28 tRNA(Asn) + 29 tRNA(Asp) + 5 tRNA(Cys) + 15 tRNA(Gln) + 27 tRNA(Glu) + 18 tRNA(Gly) + 9 tRNA(His) + 43 tRNA(Ile) + 43 tRNA(Leu) + 45 tRNA(Lys) + 10 tRNA(Met) + 17 tRNA(Phe) + 26 tRNA(Pro) + 42 tRNA(Ser) + 30 tRNA(Thr) + 4 tRNA(Trp) + 19 tRNA(Tyr) + 27 tRNA(Val) + YPL259C_peptide  (cytoplasm)

20087. r_YPR029C_peptide_translation
   3334 H2O + 1667 ATP + 1667 GTP + 42 Ala-tRNA(Ala) + 24 Arg-tRNA(Arg) + 58 Asn-tRNA(Asn) + 64 Asp-tRNA(Asp) + 9 Cys-tRNA(Cys) + 29 Gln-tRNA(Gln) + 50 Glu-tRNA(Glu) + 33 Gly-tRNA(Gly) + 15 His-tRNA(His) + 76 Ile-tRNA(Ile) + 124 Leu-tRNA(Leu) + 67 Lys-tRNA(Lys) + 9 Met-tRNA(Met) + 32 Phe-tRNA(Phe) + 18 Pro-tRNA(Pro) + 75 Ser-tRNA(Ser) + 44 Thr-tRNA(Thr) + 3 Trp-tRNA(Trp) + 24 Tyr-tRNA(Tyr) + 37 Val-tRNA(Val) -> 3334 H+ + 3334 phosphate + 1667 ADP + 1667 GDP + 42 tRNA(Ala) + 24 tRNA(Arg) + 58 tRNA(Asn) + 64 tRNA(Asp) + 9 tRNA(Cys) + 29 tRNA(Gln) + 50 tRNA(Glu) + 33 tRNA(Gly) + 15 tRNA(His) + 76 tRNA(Ile) + 124 tRNA(Leu) + 67 tRNA(Lys) + 9 tRNA(Met) + 32 tRNA(Phe) + 18 tRNA(Pro) + 75 tRNA(Ser) + 44 tRNA(Thr) + 3 tRNA(Trp) + 24 tRNA(Tyr) + 37 tRNA(Val) + YPR029C_peptide  (cytoplasm)

20088. r_YPR037C_peptide_translation
   790 H2O + 395 ATP + 395 GTP + 17 Ala-tRNA(Ala) + 8 Arg-tRNA(Arg) + 4 Asn-tRNA(Asn) + 11 Asp-tRNA(Asp) + 6 Cys-tRNA(Cys) + 5 Gln-tRNA(Gln) + 17 Glu-tRNA(Glu) + 13 Gly-tRNA(Gly) + 7 His-tRNA(His) + 15 Ile-tRNA(Ile) + 15 Leu-tRNA(Leu) + 20 Lys-tRNA(Lys) + 6 Met-tRNA(Met) + 6 Phe-tRNA(Phe) + 7 Pro-tRNA(Pro) + 12 Ser-tRNA(Ser) + 8 Thr-tRNA(Thr) + 3 Trp-tRNA(Trp) + 8 Tyr-tRNA(Tyr) + 9 Val-tRNA(Val) -> 790 H+ + 790 phosphate + 395 ADP + 395 GDP + 17 tRNA(Ala) + 8 tRNA(Arg) + 4 tRNA(Asn) + 11 tRNA(Asp) + 6 tRNA(Cys) + 5 tRNA(Gln) + 17 tRNA(Glu) + 13 tRNA(Gly) + 7 tRNA(His) + 15 tRNA(Ile) + 15 tRNA(Leu) + 20 tRNA(Lys) + 6 tRNA(Met) + 6 tRNA(Phe) + 7 tRNA(Pro) + 12 tRNA(Ser) + 8 tRNA(Thr) + 3 tRNA(Trp) + 8 tRNA(Tyr) + 9 tRNA(Val) + YPR037C_peptide  (cytoplasm)

20089. r_YPR055W_peptide_translation
   4266 H2O + 2133 ATP + 2133 GTP + 42 Ala-tRNA(Ala) + 34 Arg-tRNA(Arg) + 105 Asn-tRNA(Asn) + 51 Asp-tRNA(Asp) + 7 Cys-tRNA(Cys) + 48 Gln-tRNA(Gln) + 77 Glu-tRNA(Glu) + 35 Gly-tRNA(Gly) + 24 His-tRNA(His) + 94 Ile-tRNA(Ile) + 134 Leu-tRNA(Leu) + 85 Lys-tRNA(Lys) + 24 Met-tRNA(Met) + 54 Phe-tRNA(Phe) + 33 Pro-tRNA(Pro) + 95 Ser-tRNA(Ser) + 52 Thr-tRNA(Thr) + 8 Trp-tRNA(Trp) + 27 Tyr-tRNA(Tyr) + 37 Val-tRNA(Val) -> 4266 H+ + 4266 phosphate + 2133 ADP + 2133 GDP + 42 tRNA(Ala) + 34 tRNA(Arg) + 105 tRNA(Asn) + 51 tRNA(Asp) + 7 tRNA(Cys) + 48 tRNA(Gln) + 77 tRNA(Glu) + 35 tRNA(Gly) + 24 tRNA(His) + 94 tRNA(Ile) + 134 tRNA(Leu) + 85 tRNA(Lys) + 24 tRNA(Met) + 54 tRNA(Phe) + 33 tRNA(Pro) + 95 tRNA(Ser) + 52 tRNA(Thr) + 8 tRNA(Trp) + 27 tRNA(Tyr) + 37 tRNA(Val) + YPR055W_peptide  (cytoplasm)

20090. r_YPR088C_peptide_translation
   2170 H2O + 1085 ATP + 1085 GTP + 37 Ala-tRNA(Ala) + 16 Arg-tRNA(Arg) + 28 Asn-tRNA(Asn) + 22 Asp-tRNA(Asp) + 4 Cys-tRNA(Cys) + 40 Gln-tRNA(Gln) + 35 Glu-tRNA(Glu) + 47 Gly-tRNA(Gly) + 5 His-tRNA(His) + 35 Ile-tRNA(Ile) + 32 Leu-tRNA(Leu) + 46 Lys-tRNA(Lys) + 50 Met-tRNA(Met) + 23 Phe-tRNA(Phe) + 23 Pro-tRNA(Pro) + 33 Ser-tRNA(Ser) + 33 Thr-tRNA(Thr) + 5 Tyr-tRNA(Tyr) + 28 Val-tRNA(Val) -> 2170 H+ + 2170 phosphate + 1085 ADP + 1085 GDP + 37 tRNA(Ala) + 16 tRNA(Arg) + 28 tRNA(Asn) + 22 tRNA(Asp) + 4 tRNA(Cys) + 40 tRNA(Gln) + 35 tRNA(Glu) + 47 tRNA(Gly) + 5 tRNA(His) + 35 tRNA(Ile) + 32 tRNA(Leu) + 46 tRNA(Lys) + 50 tRNA(Met) + 23 tRNA(Phe) + 23 tRNA(Pro) + 33 tRNA(Ser) + 33 tRNA(Thr) + 5 tRNA(Tyr) + 28 tRNA(Val) + YPR088C_peptide  (cytoplasm)

20091. r_YPR173C_peptide_translation
   1754 H2O + 877 ATP + 877 GTP + 36 Ala-tRNA(Ala) + 19 Arg-tRNA(Arg) + 18 Asn-tRNA(Asn) + 30 Asp-tRNA(Asp) + 2 Cys-tRNA(Cys) + 13 Gln-tRNA(Gln) + 40 Glu-tRNA(Glu) + 34 Gly-tRNA(Gly) + 3 His-tRNA(His) + 23 Ile-tRNA(Ile) + 41 Leu-tRNA(Leu) + 39 Lys-tRNA(Lys) + 10 Met-tRNA(Met) + 14 Phe-tRNA(Phe) + 18 Pro-tRNA(Pro) + 32 Ser-tRNA(Ser) + 29 Thr-tRNA(Thr) + 4 Trp-tRNA(Trp) + 12 Tyr-tRNA(Tyr) + 21 Val-tRNA(Val) -> 1754 H+ + 1754 phosphate + 877 ADP + 877 GDP + 36 tRNA(Ala) + 19 tRNA(Arg) + 18 tRNA(Asn) + 30 tRNA(Asp) + 2 tRNA(Cys) + 13 tRNA(Gln) + 40 tRNA(Glu) + 34 tRNA(Gly) + 3 tRNA(His) + 23 tRNA(Ile) + 41 tRNA(Leu) + 39 tRNA(Lys) + 10 tRNA(Met) + 14 tRNA(Phe) + 18 tRNA(Pro) + 32 tRNA(Ser) + 29 tRNA(Thr) + 4 tRNA(Trp) + 12 tRNA(Tyr) + 21 tRNA(Val) + YPR173C_peptide  (cytoplasm)

20092. r_YPR181C_peptide_translation
   3078 H2O + 1539 ATP + 1539 GTP + 62 Ala-tRNA(Ala) + 30 Arg-tRNA(Arg) + 46 Asn-tRNA(Asn) + 46 Asp-tRNA(Asp) + 11 Cys-tRNA(Cys) + 37 Gln-tRNA(Gln) + 35 Glu-tRNA(Glu) + 38 Gly-tRNA(Gly) + 18 His-tRNA(His) + 44 Ile-tRNA(Ile) + 79 Leu-tRNA(Leu) + 31 Lys-tRNA(Lys) + 17 Met-tRNA(Met) + 39 Phe-tRNA(Phe) + 48 Pro-tRNA(Pro) + 62 Ser-tRNA(Ser) + 52 Thr-tRNA(Thr) + 6 Trp-tRNA(Trp) + 28 Tyr-tRNA(Tyr) + 40 Val-tRNA(Val) -> 3078 H+ + 3078 phosphate + 1539 ADP + 1539 GDP + 62 tRNA(Ala) + 30 tRNA(Arg) + 46 tRNA(Asn) + 46 tRNA(Asp) + 11 tRNA(Cys) + 37 tRNA(Gln) + 35 tRNA(Glu) + 38 tRNA(Gly) + 18 tRNA(His) + 44 tRNA(Ile) + 79 tRNA(Leu) + 31 tRNA(Lys) + 17 tRNA(Met) + 39 tRNA(Phe) + 48 tRNA(Pro) + 62 tRNA(Ser) + 52 tRNA(Thr) + 6 tRNA(Trp) + 28 tRNA(Tyr) + 40 tRNA(Val) + YPR181C_peptide  (cytoplasm)

20093. YBL004W folding into c (YBL004W_folding_c)
   YBL004W_peptide -> YBL004W_folding  (cytoplasm)

20094. YBL004W Misfolding (YBL004W_misfold_c)
   YBL004W_folding -> YBL004W_misfolding  (cytoplasm)

20095. YBL004W Misfolding (YBL004W_degradation_misfolding_c)
   YBL004W_misfolding -> YBL004W_subunit  (cytoplasm)

20096. r_YBL004W_subunit_degradation
   3240 H2O + 3240 ATP + YBL004W_subunit -> 3240 H+ + 3240 phosphate + 173 L-glutamate + 53 L-methionine + 115 L-alanine + 84 L-glutamine + 3240 ADP + 139 L-aspartate + 71 L-glycine + 121 L-arginine + 138 L-asparagine + 232 L-serine + 19 L-cysteine + 55 L-histidine + 189 L-isoleucine + 70 L-proline + 137 L-threonine + 22 L-tryptophan + 92 L-tyrosine + 331 L-leucine + 179 L-lysine + 132 L-phenylalanine + 142 L-valine  (cytoplasm)

20097. YBL027W folding into c (YBL027W_folding_c)
   YBL027W_peptide -> YBL027W_folding  (cytoplasm)

20098. YBL027W Misfolding (YBL027W_misfold_c)
   YBL027W_folding -> YBL027W_misfolding  (cytoplasm)

20099. YBL027W Misfolding (YBL027W_degradation_misfolding_c)
   YBL027W_misfolding -> YBL027W_subunit  (cytoplasm)

20100. r_YBL027W_subunit_degradation
   245 H2O + 245 ATP + YBL027W_subunit -> 245 H+ + 245 phosphate + 12 L-glutamate + 2 L-methionine + 26 L-alanine + 7 L-glutamine + 245 ADP + 7 L-aspartate + 9 L-glycine + 28 L-arginine + 8 L-asparagine + 9 L-serine + 7 L-histidine + 7 L-isoleucine + 2 L-proline + 6 L-threonine + 2 L-tryptophan + 4 L-tyrosine + 16 L-leucine + 23 L-lysine + L-phenylalanine + 14 L-valine  (cytoplasm)

20101. YBL041W folding into c (YBL041W_folding_c)
   YBL041W_peptide -> YBL041W_folding  (cytoplasm)

20102. YBL041W Misfolding (YBL041W_misfold_c)
   YBL041W_folding -> YBL041W_misfolding  (cytoplasm)

20103. YBL041W Misfolding (YBL041W_degradation_misfolding_c)
   YBL041W_misfolding -> YBL041W_subunit  (cytoplasm)

20104. r_YBL041W_subunit_degradation
   313 H2O + 313 ATP + YBL041W_subunit -> 313 H+ + 313 phosphate + 15 L-glutamate + 4 L-methionine + 19 L-alanine + 6 L-glutamine + 313 ADP + 18 L-aspartate + 21 L-glycine + 11 L-arginine + 15 L-asparagine + 16 L-serine + 2 L-cysteine + 6 L-histidine + 16 L-isoleucine + 8 L-proline + 10 L-threonine + L-tryptophan + 13 L-tyrosine + 15 L-leucine + 17 L-lysine + 13 L-phenylalanine + 16 L-valine  (cytoplasm)

20105. YBL072C folding into c (YBL072C_folding_c)
   YBL072C_peptide -> YBL072C_folding  (cytoplasm)

20106. YBL072C Misfolding (YBL072C_misfold_c)
   YBL072C_folding -> YBL072C_misfolding  (cytoplasm)

20107. YBL072C Misfolding (YBL072C_degradation_misfolding_c)
   YBL072C_misfolding -> YBL072C_subunit  (cytoplasm)

20108. r_YBL072C_subunit_degradation
   260 H2O + 260 ATP + YBL072C_subunit -> 260 H+ + 260 phosphate + 14 L-glutamate + 2 L-methionine + 23 L-alanine + 7 L-glutamine + 260 ADP + 3 L-aspartate + 16 L-glycine + 22 L-arginine + 8 L-asparagine + 17 L-serine + 2 L-cysteine + 4 L-histidine + 11 L-isoleucine + 4 L-proline + 12 L-threonine + 3 L-tryptophan + 6 L-tyrosine + 10 L-leucine + 22 L-lysine + 7 L-phenylalanine + 8 L-valine  (cytoplasm)